M_xanthus_V4_efflux_P_Caulobacter (BondonMickael/M_xanthus-E_coli-Predation): Glycine, serine and threonine metabolism
Organism: an organism or community that the file does not name
26 reactions and 49 genes.
The model file names no subsystems; reactions are grouped by the subsystem or pathway that their identifiers have in BiGG, VMH, KEGG or MetaCyc, so a group may be only a fragment of its pathway.

reaction | equation | compartment | EC | gene rule | PMID
ATP:L-aspartate 4-phosphotransferase | L-Aspartate + ATP <-> 4-Phospho-L-aspartate + ADP | cytosol | 2.7.2.4 | MXAN_2278 and MXAN_3466 and MXAN_4877 and MXAN_0971 | -
L-Aspartate-4-semialdehyde:NADP+ oxidoreductase (phosphorylating) | L-Aspartate4-semialdehyde + NADP + Phosphate <-> 4-Phospho-L-aspartate + H+ + NADPH | cytosol | 1.2.1.11 | MXAN_3050 | -
ATP:(R)-glycerate 3-phosphotransferase | ATP + Glycerate -> 3-Phosphoglycerate + ADP + H+ | cytosol | 2.7.1.31 | MXAN_5570 | -
3-Phospho-D-glycerate:NAD+ 2-oxidoreductase | 3-Phosphoglycerate + NAD <-> 3-Phosphonooxypyruvate + H+ + NADH | cytosol | 1.1.1.95 | MXAN_6356 | -
3-Phosphoserine:2-oxoglutarate aminotransferase | 2-Oxoglutarate + phosphoserine <-> 3-Phosphonooxypyruvate + L-Glutamate | cytosol | 2.6.1.52 | MXAN_4948 | -
Sarcosine:oxygen oxidoreductase (demethylating) | H2O + O2 + Sarcosine <-> Formaldehyde + Glycine + H2O2 | cytosol | 1.5.3.1 | MXAN_3963 or MXAN_3962 | -
5,10-Methylenetetrahydrofolate:glycine hydroxymethyltransferase | Glycine + H2O + 5-10-Methylenetetrahydrofolate <-> L-Serine + Tetrahydrofolate | cytosol | 2.1.2.1 | MXAN_4766 | -
L-serine ammonia-lyase | L-Serine <-> NH3 + Pyruvate | cytosol | 4.3.1.17, 4.3.1.19 | MXAN_5874 or MXAN_5874 or MXAN_6186 or MXAN_6166 | -
O-phospho-L-serine phosphohydrolase [c] | H2O + phosphoserine <-> Phosphate + L-Serine | cytosol | 3.1.3.3 | MXAN_1089 and MXAN_2679 and MXAN_1530 | -
L-serine hydro-lyase [adding 1-C-(indol-3-yl)glycerol 3-phosphate; L-tryptophan and glyceraldehyde-3-phosphate-forming] [c] | Indoleglycerol phosphate + L-Serine <-> Glyceraldehyde3-phosphate + H2O + L-Tryptophan | cytosol | 4.2.1.20 | MXAN_0059 and MXAN_0881 and MXAN_6577 and MXAN_5414 and MXAN_6065 and MXAN_6066 | -
L-serine hydro-lyase (adding homocysteine; L-cystathionine-forming) [c] | Homocysteine + L-Serine <-> L-Cystathionine + H2O | cytosol | 4.2.1.22 | MXAN_2041 and MXAN_4171 | -
S-aminomethyldihydrolipoylprotein:(6S)-tetrahydrofolate aminomethyltransferase (ammonia-forming) [c] | S-Aminomethyldihydrolipoylprotein + Tetrahydrofolate -> Dihydrolipolprotein + 5-10-Methylenetetrahydrofolate + NH3 | cytosol | 2.1.2.10 | MXAN_3040 and MXAN_3041 | -
dihydrolipoylprotein:NAD+ oxidoreductase | Dihydrolipolprotein + NAD <-> H+ + Lipoylprotein + NADH | cytosol | 1.8.1.4 | MXAN_4219 | -
glycine:lipoylprotein oxidoreductase (decarboxylating and acceptor-aminomethylating) [c] | Glycine + H+ + Lipoylprotein <-> S-Aminomethyldihydrolipoylprotein + CO2 | cytosol | 1.4.4.2 | MXAN_3042 | -
glycine:oxygen oxidoreductase (deaminating) [c] | Glycine + H2O + O2 -> Glyoxalate + H2O2 + NH3 | cytosol | 1.4.3.3, 1.4.3.19, 1.4.3.2 | (MXAN_4550 and MXAN_4231) or MXAN_6200 | -
L-threonine acetaldehyde-lyase (glycine-forming) [c] | L-Threonine <-> Acetaldehyde + Glycine | cytosol | 4.1.2.5 | MXAN_1432 | -
L-Allothreonine acetaldehyde-lyase | L-Allothreonine <-> Acetaldehyde + Glycine | cytosol | 4.1.2.49, 4.1.2.5, 4.1.2.48 | MXAN_1432 | -
Acetyl-CoA:glycine C-acetyltransferase [c] | Acetyl-CoA + Glycine <-> L-2-Amino-acetoacetate + CoA | cytosol | 2.3.1.29 | MXAN_0841 | -
Aminoacetone:oxygen oxidoreductase(deaminating)(flavin-containing) | Aminoacetone + H2O + O2 -> H2O2 + 2-Oxopropanal + NH3 | cytosol | 1.4.3.4, 1.4.3.21 | MXAN_0202 and MXAN_4930 and MXAN_6060 | -
L-Homoserine:NAD+ oxidoreductase | L-Homoserine + NAD <-> L-Aspartate4-semialdehyde + H+ + NADH | cytosol | 1.1.1.3 | MXAN_2278 and MXAN_0971 | -
L-Homoserine:NADP+ oxidoreductase | L-Homoserine + NADP <-> L-Aspartate4-semialdehyde + H+ + NADPH | cytosol | 1.1.1.3 | MXAN_2278 and MXAN_0971 | -
ATP:L-homoserine O-phosphotransferase | ATP + L-Homoserine -> ADP + H+ + O-Phospho-L-homoserine | cytosol | 2.7.1.39 | MXAN_1290 and MXAN_2524 | -
O-phospho-L-homoserine phosphate-lyase (adding water;L-threonine-forming) [c] | H2O + O-Phospho-L-homoserine -> Phosphate + L-Threonine | cytosol | 4.2.99.2, 4.2.3.1 | MXAN_3409 | -
L-threonine ammonia-lyase (2-oxobutanoate-forming) [c] | L-Threonine -> 2-Oxobutyrate + NH3 | cytosol | 4.3.1.19 | MXAN_5874 or MXAN_5874 or MXAN_6166 | -
L-cystathionine cysteine-lyase (deaminating; 2-oxobutanoate-forming) [c] | Cystathionine + H2O -> 2-Oxobutyrate + L-Cysteine + NH3 | cytosol | 4.4.1.1 | MXAN_2035 | -
choline dehydrogenase | Choline + NAD <-> Betaine aldehyde + H+ + NADH | cytosol | 1.1.1.1 | MXAN_0456 and MXAN_7323 and MXAN_5629 and MXAN_2314 and MXAN_6791 and MXAN_2282 and MXAN_4266 and MXAN_2881 | -